SRR9221997.asm1 (Gibbons-Lab/2021_microbiome_course_data): Lysine metabolism
Organism: an organism or community that the file does not name
3 reactions and 4 genes.
The model file names no subsystems; reactions are grouped by the subsystem or pathway that their identifiers have in BiGG, VMH, KEGG or MetaCyc, so a group may be only a fragment of its pathway.

reaction | equation | compartment | EC | gene rule | PMID
AASAD3: L-aminoadipate-semialdehyde dehydrogenase (NADH) | L 2 Aminoadipate 6 semialdehyde + H2O + NAD+ → L 2 Aminoadipate + 2 H+ + NADH | cytosol | 1.2.1.31 | k141_106_41 | -
AATA: 2 aminoadipate transaminase | 2 Oxoadipate + L-Glutamate ⇌ L 2 Aminoadipate + 2-Oxoglutarate | cytosol | 2.6.1.39 | k141_106_22 or k141_106_47 | -
LYSRC: Lysine racemase | L-Lysine ⇌ D-Lysine | cytosol | 5.1.1.5, 5.1.1.9 | k141_141_10 | -